AGORA2 Gracilibacter sp BRH c7a: Inositol phosphate metabolism
Organism: Gracilibacter sp BRH c7a
4 reactions and 2 genes.
Reactions are grouped by the subsystem they have in other AGORA2 strains.

1. Myo-Inositol 1-Phosphatase, EC 3.1.3.25
   Water + 1D-myo-inositol 1-phosphate(2-) → myo-inositol + hydrogenphosphate  (cytoplasm)
   Genes: Gracilibacter_sp_BRH_c7a.RAST.CDS.994
   Rhea 27673; KEGG R01185; MetaNetX MNXR101570

2. inositol 2 dehydrogenase, EC 1.1.1.18
   myo-inositol + Nicotinamide adenine dinucleotide → 2-Inosose + proton + Nicotinamide adenine dinucleotide - reduced  (cytoplasm)
   Genes: Gracilibacter_sp_BRH_c7a.RAST.CDS.3442
   MetaNetX MNXR3109

3. Myo-Inositol 3-Phosphatase, EC 3.1.3.25
   Water + 1D-myo-inositol 3-phosphate(2-) → myo-inositol + hydrogenphosphate  (cytoplasm)
   Genes: Gracilibacter_sp_BRH_c7a.RAST.CDS.994
   Rhea 30742; KEGG R01187; MetaNetX MNXR101574

4. Myo-Inositol 4-Phosphatase, EC 3.1.3.25
   Water + 1D-myo-inositol 4-phosphate(2-) → myo-inositol + hydrogenphosphate  (cytoplasm)
   Genes: Gracilibacter_sp_BRH_c7a.RAST.CDS.994
   Rhea 30738; KEGG R01186; MetaNetX MNXR101579

Genes: Gracilibacter_sp_BRH_c7a.RAST.CDS.3442, Gracilibacter_sp_BRH_c7a.RAST.CDS.994